AGORA2 Lachnoclostridium nov ERR1022388: Nucleotide interconversion
Organism: Lachnoclostridium nov ERR1022388
39 reactions and 23 genes.
Reactions are grouped by the subsystem they have in other AGORA2 strains.

- AMP + ATP <-> 2 ADP in the cytoplasm. Adenylate Kinase (EC 2.7.4.3), encoded by ERR1022388.contigs.RAST.CDS.492.
- ADPribose + H2O -> AMP + 2 H+ + alpha-D-Ribose 5-phosphate in the cytoplasm. ADPribose Diphosphatase (EC 3.6.1.13), encoded by ERR1022388.contigs.RAST.CDS.2423 or ERR1022388.contigs.RAST.CDS.2217.
- L-aspartate + GTP + IMP -> N6-(1,2-Dicarboxyethyl)-AMP + GDP + 2 H+ + phosphate in the cytoplasm. Adenylosuccinate Synthase (EC 6.3.4.4), encoded by ERR1022388.contigs.RAST.CDS.2543.
- H2O + adenosine 3,5-bismonophosphate(4-) -> AMP + phosphate in the cytoplasm. 3, 5-Bisphosphate Nucleotidase (EC 3.1.3.7, 3.1.3.97), no gene assigned.
- ATP + Cytidine -> ADP + CMP + H+ in the cytoplasm. ATPcytidine 5-Phosphotransferase (EC 2.7.1.213, 2.7.1.48), encoded by ERR1022388.contigs.RAST.CDS.2518.
- Cytidine + GTP -> CMP + GDP + H+ in the cytoplasm. cytidine kinase (GTP) (EC 2.7.1.213, 2.7.1.48), encoded by ERR1022388.contigs.RAST.CDS.2518.
- Cytidine + ITP(3-) -> CMP + H+ + IDP(3-) in the cytoplasm. ITPcytidine 5-phosphotransferase (EC 2.7.4.14), encoded by ERR1022388.contigs.RAST.CDS.2300 or ERR1022388.contigs.RAST.CDS.608 or ERR1022388.contigs.RAST.CDS.1035 or ERR1022388.contigs.RAST.CDS.880 or ERR1022388.contigs.RAST.CDS.2369.
- ATP + CMP <-> ADP + CDP in the cytoplasm. Cytidylate Kinase (CMP) (EC 2.7.4.14, 2.7.4.25), encoded by ERR1022388.contigs.RAST.CDS.2300 or ERR1022388.contigs.RAST.CDS.608 or ERR1022388.contigs.RAST.CDS.1035 or ERR1022388.contigs.RAST.CDS.880 or ERR1022388.contigs.RAST.CDS.2369.
- ATP + dCMP <-> ADP + dCDP in the cytoplasm. Cytidylate Kinase (dCMP) (EC 2.7.4.13, 2.7.4.14, 2.7.4.25), encoded by ERR1022388.contigs.RAST.CDS.2300 or ERR1022388.contigs.RAST.CDS.2369 or ERR1022388.contigs.RAST.CDS.608 or ERR1022388.contigs.RAST.CDS.1035 or ERR1022388.contigs.RAST.CDS.880.
- ATP + dGMP <-> ADP + dGDP in the cytoplasm. Deoxyguanylate Kinase (dGMP:ATP) (EC 2.7.4.12, 2.7.4.13, 2.7.4.8), encoded by ERR1022388.contigs.RAST.CDS.2439 or ERR1022388.contigs.RAST.CDS.910.
- Deoxyuridine + phosphate <-> 2-Deoxy-D-ribose 1-phosphate + uracil in the cytoplasm. Deoxyuridine Phosphorylase (EC 2.4.2.1, 2.4.2.2, 2.4.2.3, 2.4.2.4), encoded by ERR1022388.contigs.RAST.CDS.1337.
- H2O + Hypoxanthine + NAD+ -> H+ + NADH + Xanthine in the cytoplasm. hypoxanthine dehydrogenase (EC 1.17.1.4), encoded by ERR1022388.contigs.RAST.CDS.993.
- phosphate + xanthosine <-> alpha-D-Ribose 1-phosphate + Xanthine in the cytoplasm. Purine-Nucleoside Phosphorylase (Xanthosine) (EC 2.4.2.-, 2.4.2.1), encoded by ERR1022388.contigs.RAST.CDS.1337.
- Adenosine + phosphate <-> Adenine + alpha-D-Ribose 1-phosphate in the cytoplasm. Purine-Nucleoside Phosphorylase (Adenosine) (EC 2.4.2.1), encoded by ERR1022388.contigs.RAST.CDS.1337.
- H2O + IMP + NAD+ -> H+ + NADH + Xanthosine 5-phosphate in the cytoplasm. IMP Dehydrogenase (EC 1.1.1.205), encoded by ERR1022388.contigs.RAST.CDS.1056.
- ATP + L-glutamine + H2O + Xanthosine 5-phosphate -> AMP + L-glutamate + GMP + 2 H+ + Diphosphate in the cytoplasm. GMP Synthase (EC 6.3.5.2), encoded by ERR1022388.contigs.RAST.CDS.1293.
- ATP + GMP <-> ADP + GDP in the cytoplasm. Guanylate Kinase (GMP:ATP) (EC 2.7.4.8), encoded by ERR1022388.contigs.RAST.CDS.910 or ERR1022388.contigs.RAST.CDS.2439.
- dATP + GMP <-> dADP + GDP in the cytoplasm. guanylate kinase (GMPdATP) (EC 2.7.4.8), encoded by ERR1022388.contigs.RAST.CDS.2439 or ERR1022388.contigs.RAST.CDS.910.
- ATP + dAMP(2-) <-> ADP + dADP in the cytoplasm. ATP:AMP Phosphotransferase Ec:2.7.4.11, encoded by ERR1022388.contigs.RAST.CDS.492.
- GMP + H2O -> Guanosine + phosphate in the cytoplasm. 5-Nucleotidase (GMP) (EC 3.1.3.5), encoded by ERR1022388.contigs.RAST.CDS.1186.
- H2O + Xanthosine 5-phosphate -> phosphate + xanthosine in the cytoplasm. 5-Nucleotidase (XMP) (EC 3.1.3.5), encoded by ERR1022388.contigs.RAST.CDS.1186.
- ATP + GDP <-> ADP + GTP in the cytoplasm. Nucleoside-Diphosphate Kinase (ATP:GDP) (EC 2.7.4.6), no gene assigned.
- ATP + UDP <-> ADP + UTP in the cytoplasm. Nucleoside-Diphosphate Kinase (ATP:UDP) (EC 2.7.4.6), no gene assigned.
- ATP + Ammonium + UTP -> ADP + CTP + 2 H+ + phosphate in the cytoplasm. CTP Synthase (NH3) (EC 6.3.4.2), encoded by ERR1022388.contigs.RAST.CDS.1663.
- CTP + Reduced thioredoxin -> dCTP + H2O + Oxidized thioredoxin in the cytoplasm. ribonucleoside-triphosphate reductase (CTP) (EC 1.17.4.2), encoded by ERR1022388.contigs.RAST.CDS.1148.
- Cytidine + UTP -> CMP + H+ + UDP in the cytoplasm. UTPcytidine 5-phosphotransferase (EC 2.7.1.48), encoded by ERR1022388.contigs.RAST.CDS.2518.
- Reduced thioredoxin + UTP -> dUTP + H2O + Oxidized thioredoxin in the cytoplasm. ribonucleoside-triphosphate reductase (UTP) (EC 1.17.4.2), encoded by ERR1022388.contigs.RAST.CDS.1148.
- dAMP(2-) + H2O -> 2-deoxyadenosine + phosphate in the cytoplasm. 5-Nucleotidase (dAMP) (EC 3.1.3.5, 3.1.3.89), encoded by ERR1022388.contigs.RAST.CDS.1186.
- 2-deoxyadenosine + H2O + H+ -> Deoxyinosine + Ammonium in the cytoplasm. Deoxyadenosine Deaminase (EC 3.5.4.4), encoded by ERR1022388.contigs.RAST.CDS.1163.
- AMP + H2O -> Adenosine + phosphate in the cytoplasm. 5-Nucleotidase (AMP) (EC 3.1.3.5), encoded by ERR1022388.contigs.RAST.CDS.1186.
- dGMP + H2O -> Deoxyguanosine + phosphate in the cytoplasm. 5-Nucleotidase (dGMP) (EC 3.1.3.5, 3.1.3.89), encoded by ERR1022388.contigs.RAST.CDS.1186.
- ATP + Reduced thioredoxin -> dATP + H2O + Oxidized thioredoxin in the cytoplasm. ribonucleoside-triphosphate reductase (ATP) (EC 1.17.4.2), encoded by ERR1022388.contigs.RAST.CDS.1148.
- GTP + Reduced thioredoxin -> dGTP + H2O + Oxidized thioredoxin in the cytoplasm. ribonucleoside-triphosphate reductase (GTP) (EC 1.17.4.2), encoded by ERR1022388.contigs.RAST.CDS.1148.
- dGTP + H2O -> Deoxyguanosine + triphosphate(5-) in the cytoplasm. Nucleoside triphosphate tripolyhydrolase (EC 3.1.5.1), encoded by ERR1022388.contigs.RAST.CDS.2523.
- AMP + triphosphate(5-) <-> ADP + Diphosphate in the cytoplasm. adenylate kinase (Inorganic triphosphate) (EC 2.7.4.3), encoded by ERR1022388.contigs.RAST.CDS.492.
- dUMP + 5,10-Methylenetetrahydrofolate -> 7,8-Dihydrofolate + dTMP in the cytoplasm. Thymidylate Synthase (EC 2.1.1.45), encoded by ERR1022388.contigs.RAST.CDS.1089.
- ATP + dTMP -> ADP + dTDP in the cytoplasm. DTMP Kinase (EC 2.7.4.12, 2.7.4.13, 2.7.4.9), encoded by ERR1022388.contigs.RAST.CDS.899.
- ATP + dTDP <-> ADP + dTTP in the cytoplasm. Nucleoside-Diphosphate Kinase (ATP:dTDP) (EC 2.7.4.6), no gene assigned.
- ATP + UMP <-> ADP + UDP in the cytoplasm. UMP Kinase (EC 2.7.4.14, 2.7.4.22, 2.7.4.4), no gene assigned.

Genes: ERR1022388.contigs.RAST.CDS.492, ERR1022388.contigs.RAST.CDS.2423, ERR1022388.contigs.RAST.CDS.2217, ERR1022388.contigs.RAST.CDS.2543, ERR1022388.contigs.RAST.CDS.1663, ERR1022388.contigs.RAST.CDS.2518, ERR1022388.contigs.RAST.CDS.2300, ERR1022388.contigs.RAST.CDS.608, ERR1022388.contigs.RAST.CDS.1035, ERR1022388.contigs.RAST.CDS.880, ERR1022388.contigs.RAST.CDS.2369, ERR1022388.contigs.RAST.CDS.1163, ERR1022388.contigs.RAST.CDS.2439, ERR1022388.contigs.RAST.CDS.910, ERR1022388.contigs.RAST.CDS.899, ERR1022388.contigs.RAST.CDS.1337, ERR1022388.contigs.RAST.CDS.1293, ERR1022388.contigs.RAST.CDS.993, ERR1022388.contigs.RAST.CDS.1056, ERR1022388.contigs.RAST.CDS.1186, ERR1022388.contigs.RAST.CDS.2523, ERR1022388.contigs.RAST.CDS.1148, ERR1022388.contigs.RAST.CDS.1089